Fatty acid elongation in an organism or community that the file does not name
Subsystem of bin_7_acI-B2_SEED_model (joshamilton/Hamilton_acI_2017), a genome-scale metabolic model of an organism or community that the file does not name. It holds 6 reactions and 1 gene.
The model file names no subsystems; reactions are grouped by the subsystem or pathway that their identifiers have in BiGG, VMH, KEGG or MetaCyc, so a group may be only a fragment of its pathway.

1. (S)-3-Hydroxytetradecanoyl-CoA hydro-lyase (rxn03241_c0), EC 4.2.1.74
   (S)-3-Hydroxytetradecanoyl-CoA ⇌ H2O + (2E)-Tetradecenoyl-CoA  (cytosol_0)
   Genes: bin_7_acI-B2_CDS_2515

2. (S)-Hydroxydecanoyl-CoA hydro-lyase (rxn03245_c0), EC 4.2.1.74
   (S)-Hydroxydecanoyl-CoA ⇌ H2O + (2E)-Decenoyl-CoA  (cytosol_0)
   Genes: bin_7_acI-B2_CDS_2515

3. (S)-3-Hydroxydodecanoyl-CoA hydro-lyase (rxn02911_c0), EC 4.2.1.74
   (S)-3-Hydroxydodecanoyl-CoA ⇌ (2E)-Dodecenoyl-CoA + H2O  (cytosol_0)
   Genes: bin_7_acI-B2_CDS_2515

4. (S)-Hydroxyhexanoyl-CoA hydro-lyase (rxn03250_c0), EC 4.2.1.74
   (S)-Hydroxyhexanoyl-CoA ⇌ H2O + (2E)-Hexenoyl-CoA  (cytosol_0)
   Genes: bin_7_acI-B2_CDS_2515

5. (S)-3-Hydroxyhexadecanoyl-CoA hydro-lyase (rxn03240_c0), EC 4.2.1.74
   (S)-3-Hydroxyhexadecanoyl-CoA ⇌ (2E)-Hexadecenoyl-CoA + H2O  (cytosol_0)
   Genes: bin_7_acI-B2_CDS_2515

6. (S)-Hydroxyoctanoyl-CoA hydro-lyase (rxn03247_c0), EC 4.2.1.74
   (S)-Hydroxyoctanoyl-CoA ⇌ H2O + (2E)-Octenoyl-CoA  (cytosol_0)
   Genes: bin_7_acI-B2_CDS_2515